Histidine metabolism in Grimontia hollisae
Subsystem of KBase model GCF_001558255.1, a genome-scale metabolic model of Grimontia hollisae. It holds 13 reactions and 11 genes.
The model file names no subsystems; reactions are grouped by the subsystem or pathway that their identifiers have in BiGG, VMH, KEGG or MetaCyc, so a group may be only a fragment of its pathway.

- 2-Oxoglutarate + L-histidinol-phosphate <-> L-Glutamate + imidazole acetol-phosphate in the cytosol. 5-Amino-2-oxopentanoate:2-oxoglutarate aminotransferase (EC 2.6.1.9), encoded by AL542_RS04165.
- L-Glutamate + Formamide -> H2O + N-Formimino-L-glutamate in the cytosol. N-Formimino-L-glutamate formiminohydrolase (EC 3.5.3.8), encoded by nagK.
- ATP + PRPP -> PPi + H+ + Phosphoribosyl-ATP in the cytosol. 1-(5-phospho-D-ribosyl)-ATP:diphosphate phospho-alpha-D-ribosyl-transferase (EC 2.4.2.17), encoded by pstC.
- H2O + Phosphoribosyl-ATP -> PPi + 2 H+ + Phosphoribosyl-AMP in the cytosol. Phosphoribosyl-ATP pyrophosphohydrolase (EC 3.6.1.31), encoded by adhE.
- H2O + Phosphoribosyl-AMP <-> phosphoribosylformiminoaicar-phosphate in the cytosol. 1-(5-phospho-D-ribosyl)-AMP 1,6-hydrolase (EC 3.5.4.19), encoded by adhE.
- H+ + phosphoribosylformiminoaicar-phosphate <-> phosphoribulosylformimino-AICAR-phosphate in the cytosol. N-(5'-Phospho-D-ribosylformimino)-5-amino-1- (5''-phospho-D-ribosyl)-4-imidazolecarboxamide ketol-isomerase (EC 5.3.1.16), encoded by AL542_RS04180.
- L-Glutamine + phosphoribulosylformimino-AICAR-phosphate -> L-Glutamate + 2 H+ + D-erythro-imidazol-glycerol-phosphate + AICAR in the cytosol. Imidazole-glycerol-3-phosphate synthase (EC 2.4.2.-, 4.1.3.-, 4.3.2.10), encoded by AL542_RS04185 and AL542_RS04175.
- D-erythro-imidazol-glycerol-phosphate -> H2O + imidazole acetol-phosphate in the cytosol. D-erythro-1-(Imidazol-4-yl)glycerol 3-phosphate hydro-lyase (EC 4.2.1.19), encoded by AL542_RS04170.
- H2O + L-histidinol-phosphate -> Phosphate + L-Histidinol in the cytosol. L-Histidinol-phosphate phosphohydrolase (EC 3.1.3.15), encoded by AL542_RS04170.
- NAD + L-Histidinol <-> NADH + H+ + L-Histidinal in the cytosol. L-Histidinol:NAD+ oxidoreductase (EC 1.1.1.23), encoded by AL542_RS04160.
- H2O + NAD + L-Histidinal -> NADH + 2 H+ + L-Histidine in the cytosol. L-Histidinal:NAD+ oxidoreductase (EC 1.1.1.23), encoded by AL542_RS04160.
- L-Histidine -> NH3 + Urocanate in the cytosol. L-histidine ammonia-lyase (urocanate-forming) (EC 4.3.1.3), encoded by AL542_RS17320.
- H+ + 4-Imidazolone-5-propanoate <-> H2O + Urocanate in the cytosol. 4,5-Dihydro-4-oxo-5-imidazolepropanoate hydro-lyase (EC 4.2.1.49), encoded by AL542_RS17315.

Genes: AL542_RS04165, AL542_RS17320, pstC, AL542_RS04170, AL542_RS04160, adhE, AL542_RS04180, AL542_RS04185, AL542_RS04175, nagK, AL542_RS17315